One subsystem of 1118057.3 (emmamglass/ProbioticsAndWomensHealth), a genome-scale metabolic model of Peptoniphilus grossensis ph5: 17 reactions and 21 genes.
The model file names no subsystems; reactions are grouped by the subsystem or pathway that their identifiers have in BiGG, VMH, KEGG or MetaCyc, so a group may be only a fragment of its pathway.
Identifiers like tal:Thal_0879 are KEGG genes, often of other species, which seem to stand in for this genome's matching genes.

1. L-O-Phosphoserine phosphohydrolase, EC 3.1.3.3
   phosphoserine + H2O => L-Serine + Phosphate  (cytosol)
   Genes: tal:Thal_0879 or apo:Arcpr_1465

2. Serine--Glyoxylate Aminotransferase, EC 2.6.1.45
   Glyoxalate + L-Serine <=> Hydroxypyruvate + Glycine  (cytosol)
   Genes: cex:CSE_12940 or pas:Pars_1870

3. Glycine Transaminase, EC 2.6.1.4, 2.6.1.44
   Glyoxalate + L-Glutamate <=> 2-Oxoglutarate + Glycine  (cytosol)
   Genes: cex:CSE_12940 or pas:Pars_1870

4. Rxn0-5234.M.Chlamyexp.L-Allo-Threonine, EC 4.1.2.48, 4.1.2.49, 4.1.2.5
   L-Allothreonine <=> Glycine + Acetaldehyde  (cytosol)
   Genes: phar:NCTC13077_00019

5. Threonine Aldolase, EC 4.1.2.5
   L-Threonine <=> Glycine + Acetaldehyde  (cytosol)
   Genes: phar:NCTC13077_00019

6. Serine--Pyruvate Aminotransferase, EC 2.6.1.51
   Pyruvate + L-Serine <=> L-Alanine + Hydroxypyruvate  (cytosol)
   Genes: cex:CSE_12940 or pas:Pars_1870

7. D-Glycerate Dehydrogenase, EC 1.1.1.26, 1.1.1.29, 1.1.1.81
   NAD + Glycerate <=> NADH + H+ + Hydroxypyruvate  (cytosol)
   Genes: phar:NCTC13077_00206 or pai:PAE1038

8. L-Serine Ammonia-Lyase, EC 4.2.1.13, 4.3.1.17, 4.3.1.19
   L-Serine => NH3 + Pyruvate  (cytosol)
   Genes: phar:NCTC13077_01554 or phar:NCTC13077_00460 or phar:NCTC13077_01553 or phar:NCTC13077_00131

9. Aspartate Kinase, EC 2.7.2.4
   ATP + L-Aspartate <=> 4-Phospho-L-aspartate + ADP  (cytosol)
   Genes: phar:NCTC13077_01329

10. Aspartate-Semialdehyde Dehydrogenase, EC 1.2.1.11
   NADPH + H+ + 4-Phospho-L-aspartate <=> L-Aspartate4-semialdehyde + NADP + Phosphate  (cytosol)
   Genes: kci:CKCE_0405 or phar:NCTC13077_01330

11. Homoserine Dehydrogenase, EC 1.1.1.3
   NAD + L-Homoserine <=> NADH + H+ + L-Aspartate4-semialdehyde  (cytosol)
   Genes: bks:BBKW_1663 or phar:NCTC13077_01331

12. Homoserine Dehydrogenase, EC 1.1.1.3
   NADP + L-Homoserine <=> NADPH + H+ + L-Aspartate4-semialdehyde  (cytosol)
   Genes: bks:BBKW_1663 or phar:NCTC13077_01331

13. S-Aminomethyldihydrolipoylprotein:(6S)-Tetrahydrofolate Aminomethyltransferase (Ammonia-Forming), EC 2.1.2.10
   S-Aminomethyldihydrolipoylprotein + Tetrahydrofolate <=> Dihydrolipolprotein + NH3 + 5-10-Methylenetetrahydrofolate  (cytosol)
   Genes: phar:NCTC13077_01354

14. O-Phospho-L-homoserine phospho-lyase (adding water), EC 4.2.3.1, 4.2.99.2
   O-Phospho-L-homoserine + H2O => Phosphate + L-Threonine  (cytosol)
   Genes: phar:NCTC13077_01332

15. L-serine dehydratase, EC 4.3.1.19
   L-Threonine => NH3 + 2-Oxobutyrate  (cytosol)
   Genes: phar:NCTC13077_00460 or phar:NCTC13077_00131

16. R09800, EC 3.5.4.44
   Ectoine + H2O <=> (2S)-2-acetamido-4-aminobutanoate  (cytosol)
   Genes: nno:NONO_c26800 or sje:AAV35_007875

17. Phosphoglycerate Dehydrogenase, EC 1.1.1.95
   NAD + 3-Phosphoglycerate <=> 3-Phosphonooxypyruvate + NADH + H+  (cytosol)
   Genes: phar:NCTC13077_00275

Subsystem: Glycine, serine and threonine metabolism